Cardiolipin Biosynthesis CL(i-13:0/18:0/18:2(9Z,11Z)/23:0) (SMP0320408)

Organism: Mus musculus
Category: Metabolite Pathway / Metabolic

Description
Cardiolipin (CL) is an important component of the inner mitochondrial membrane where it constitutes about 20% of the total lipid composition. It is essential for the optimal function of numerous enzymes that are involved in mitochondrial energy metabolism (Wikipedia). Cardiolipin biosynthesis occurs mainly in the mitochondria, but there also exists an alternative synthesis route for CDP-diacylglycerol that takes place in the endoplasmic reticulum. This second route may supplement this pathway. All membrane-localized enzymes are coloured dark green in the image. First, dihydroxyacetone phosphate (or glycerone phosphate) from glycolysis is used by the cytosolic enzyme glycerol-3-phosphate dehydrogenase [NAD(+)] to synthesize sn-glycerol 3-phosphate. Second, the mitochondrial outer membrane enzyme glycerol-3-phosphate acyltransferase esterifies an acyl-group to the sn-1 position of sn-glycerol 3-phosphate to form 1-acyl-sn-glycerol 3-phosphate (lysophosphatidic acid or LPA). Third, the enzyme 1-acyl-sn-glycerol-3-phosphate acyltransferase converts LPA into phosphatidic acid (PA or 1,2-diacyl-sn-glycerol 3-phosphate) by esterifying an acyl-group to the sn-2 position of the glycerol backbone. PA is then transferred to the inner mitochondrial membrane to continue cardiolipin synthesis. Fourth, magnesium-dependent phosphatidate cytidylyltransferase catalyzes the conversion of PA into CDP-diacylglycerol. Fifth, CDP-diacylglycerol--glycerol-3-phosphate 3-phosphatidyltransferase synthesizes phosphatidylglycerophosphate (PGP). Sixth, phosphatidylglycerophosphatase and protein-tyrosine phosphatase dephosphorylates PGP to form phosphatidylglycerol (PG). Last, cardiolipin synthase catalyzes the synthesis of cardiolipin by transferring a phosphatidyl group from a second CDP-diacylglycerol to PG. It requires a divalent metal cation cofactor.

References
PMID 3027100, PMID 3755721, PMID 3015943, PMID 1721057, PMID 16682971, PMID 16141072